# Cardiolipin Biosynthesis CL(18:1(9Z)/18:0/18:4(6Z,9Z,12Z,15Z)/20:3(11Z,14Z,17Z)) (SMP0652602)

Organism: Rattus norvegicus
Category: Metabolite Pathway / Metabolic
Propagated by homology from SMP0214483

## Description
Cardiolipin (CL) is an important component of the inner mitochondrial membrane where it constitutes about 20% of the total lipid composition. It is essential for the optimal function of numerous enzymes that are involved in mitochondrial energy metabolism (Wikipedia). Cardiolipin biosynthesis occurs mainly in the mitochondria, but there also exists an alternative synthesis route for CDP-diacylglycerol that takes place in the endoplasmic reticulum. This second route may supplement this pathway. All membrane-localized enzymes are coloured dark green in the image. First, dihydroxyacetone phosphate (or glycerone phosphate) from glycolysis is used by the cytosolic enzyme glycerol-3-phosphate dehydrogenase [NAD(+)] to synthesize sn-glycerol 3-phosphate. Second, the mitochondrial outer membrane enzyme glycerol-3-phosphate acyltransferase esterifies an acyl-group to the sn-1 position of sn-glycerol 3-phosphate to form 1-acyl-sn-glycerol 3-phosphate (lysophosphatidic acid or LPA). Third, the enzyme 1-acyl-sn-glycerol-3-phosphate acyltransferase converts LPA into phosphatidic acid (PA or 1,2-diacyl-sn-glycerol 3-phosphate) by esterifying an acyl-group to the sn-2 position of the glycerol backbone. PA is then transferred to the inner mitochondrial membrane to continue cardiolipin synthesis. Fourth, magnesium-dependent phosphatidate cytidylyltransferase catalyzes the conversion of PA into CDP-diacylglycerol. Fifth, CDP-diacylglycerol--glycerol-3-phosphate 3-phosphatidyltransferase synthesizes phosphatidylglycerophosphate (PGP). Sixth, phosphatidylglycerophosphatase and protein-tyrosine phosphatase dephosphorylates PGP to form phosphatidylglycerol (PG). Last, cardiolipin synthase catalyzes the synthesis of cardiolipin by transferring a phosphatidyl group from a second CDP-diacylglycerol to PG. It requires a divalent metal cation cofactor.

## References
PMID 15057822, PMID 22673903, PMID 15489334, PMID 15632090